Sulfur metabolism in Bacillus flexus KLBMP 4941
Subsystem of EMBL GEMs Bacillus flexus KLBMP 4941, a genome-scale metabolic model of Bacillus flexus KLBMP 4941. It holds 3 reactions and 1 gene.
The model file names no subsystems; reactions are grouped by the subsystem or pathway that their identifiers have in BiGG, VMH, KEGG or MetaCyc, so a group may be only a fragment of its pathway.

- Adenosine 5'-phosphosulfate + Reduced thioredoxin => AMP + 2 H+ + Sulfite + Oxidized thioredoxin in the cytosol. Adenosine 5'-phosphosulfate reductase; (EC 1.8.4.10), encoded by LZP85_RS17405.
- 2 Reduced glutathione + Thiosulfate <=> Oxidized glutathione + Hydrogen sulfide + Sulfite in the cytosol. Thiosulfate Reductase (EC 2.8.1.3), no gene assigned.
- 3 H2O + 3 NADP+ + Methanethiol <=> 4 H+ + Methanesulfonate + 3 NADPH in the cytosol. Metanesulfonate reductase  NADPH2 (EC 1.8.2.2), no gene assigned.